L-Ndelta-acetylornithine biosynthesis in an organism or community that the file does not name
Subsystem of filtered-Reactions.tbl (DriesClose/Validation-PaRMMoSaHN), a genome-scale metabolic model of an organism or community that the file does not name. It holds 5 reactions and 3 genes.

1. L-Ornithine:2-oxo-acid aminotransferase, EC 2.6.1.13
   2-Oxoglutarate + Ornithine ⇌ L-Glutamate + L-Glutamate5-semialdehyde  (cytosol)
   Genes: HFBJIN_25260

2. ATP:L-glutamate 5-phosphotransferase, EC 2.7.2.11
   ATP + L-Glutamate ⇌ ADP + L-Glutamyl 5-phosphate  (cytosol)
   Genes: HFBJIN_00170

3. L-glutamate-5-semialdehyde:NADP+ 5-oxidoreductase (phosphorylating), EC 1.2.1.41
   H+ + NADPH + L-Glutamyl 5-phosphate → Phosphate + NADP + L-Glutamate5-semialdehyde  (cytosol)
   Genes: HFBJIN_00175

4. L-ornithine:2-oxoglutarate aminotransferase, EC 2.6.1.13
   2-Oxoglutarate + Ornithine → H2O + H+ + L-Glutamate + 3,4-Dihydro-2H-Pyrrole-2-carboxylate  (cytosol)
   Genes: HFBJIN_25260

5. (S)-4-Amino-5-oxopentanoate:NADP+ 5-oxidoreductase, EC 1.2.1.41
   NADPH + L-Glutamyl 1-phosphate → Phosphate + NADP + L-Glutamate1-semialdehyde  (cytosol)
   Genes: HFBJIN_00175